Valine, Leucine, and Isoleucine Metabolism in Bacteroides thetaiotaomicron VPI-5482
Subsystem of iexGF_MM_BT (opencobra/cobratoolbox), a genome-scale metabolic model of Bacteroides thetaiotaomicron VPI-5482. It holds 53 reactions and 40 genes.

- BT23dhmb => BTh2o + BT3mob in the cytosol. dihydroxy-acid dehydratase (2,3-dihydroxy-3-methylbutanoate), encoded by BT_2078.
- BTh2o + BTaccoa + BT3mob => BTh + BTcoa + BT3c3hmp in the cytosol. 2-isopropylmalate synthase, encoded by BT_1861.
- BTh2o + BT2ippm <=> BT3c3hmp in the cytosol. 2-isopropylmalate hydratase, encoded by BT_1859 and BT_1860.
- BTh2o + BTpyr + BTaccoa <=> BTh + BTcoa + BT2mmal in the cytosol. citramalate synthase, encoded by BT_1858.
- BT2mmal <=> BTh2o + BT2mmale in the cytosol. (R)-2-methylmalate dehydratase, encoded by BT_1859 and BT_1860.
- BTh2o + BT2mmale <=> BTe3mmal in the cytosol. 3-isopropylmalate/(R)-2-methylmalate dehydratase, encoded by BT_1859 and BT_1860.
- BTe3mmal + BTnad => BTco2 + BTnadh + BT2obut in the cytosol. (2R,3S)-3-methylmalate:NAD+ oxidoreductase, encoded by BT_1857.
- BTh + BTpyr + BT2obut => BTco2 + BT2ahbut in the cytosol. 2-aceto-2-hydroxybutanoate synthase, encoded by BT_2076 and BT_2077.
- BTh + BTnadph + BT2ahbut <=> BTnadp + BT23dhmp in the cytosol. ketol-acid reductoisomerase (2-Acetolactate), encoded by BT_2074.
- BT23dhmp => BTh2o + BT3mop in the cytosol. Dihydroxy-acid dehydratase (2,3-dihydroxy-3-methylpentanoate), encoded by BT_2078.
- BTakg + BTile-L <=> BTglu-L + BT3mop in the cytosol. isoleucine transaminase, encoded by BT_3892.
- BTcoa + BTnad + BT3mop => BT2mbcoa + BTco2 + BTnadh in the cytosol. 2-oxoisovalerate dehydrogenase (acylating; 3-methyl-2-oxopentanoate), no gene assigned.
- BTcoa + BTnad + BT4mop <=> BTco2 + BTnadh + BTivcoa in the cytosol. 2-oxoisovalerate dehydrogenase (acylating; 4-methyl-2-oxopentaoate), no gene assigned.
- BTnad + BT3c2hmp <=> BTh + BTnadh + BT3c4mop in the cytosol. 3-isopropylmalate dehydrogenase (EC 1.1.1.85), encoded by BT_1857.
- BTh + BT3c4mop => BTco2 + BT4mop in the cytosol. 2-Oxo-4-methyl-3-carboxypentanoate decarboxylation, no gene assigned.
- BTakg + BTleu-L <=> BTglu-L + BT4mop in the cytosol. leucine transaminase, encoded by BT_3892.
- BTakg + BTval-L <=> BTglu-L + BT3mob in the cytosol. valine transaminase, encoded by BT_3892.
- BTcoa + BTnad + BT3mob => BTco2 + BTnadh + BTibcoa in the cytosol. 2-oxoisovalerate dehydrogenase (acylating; 3-methyl-2-oxobutanoate), no gene assigned.
- BTh + 2 BTpyr => BTco2 + BTalac-S in the cytosol. acetolactate synthase, encoded by BT_2076 and BT_2077.
- BTnadp + BT23dhmb <=> BTh + BTnadph + BTalac-S in the cytosol. ketol-acid reductoisomerase (2,3-dihydroxy-3-methylbutanoate), encoded by BT_2074.
- BT3c2hmp <=> BTh2o + BT2ippm in the cytosol. 3-isopropylmalate dehydratase, encoded by BT_1859 and BT_1860.
- 2 BTh2o + 3 BTleu-L => BTco2 + 3 BTnh4 + 2 BTisocapr + BTisoval in the cytosol. Leucine oxidation by gut bacteria, no gene assigned.
- 4 BTh2o + 5 BTval-L => BTh + BTco2 + 5 BTnh4 + 6 BTisobut in the cytosol. Valine oxidation by gut bacteria, no gene assigned.
- MMakg + MMile-L <=> MMglu-L + MM3mop in the cytosol. isoleucine transaminase, encoded by 12035.1.
- MMakg + MMleu-L <=> MMglu-L + MM4mop in the cytosol. leucine transaminase, encoded by 12035.1.
- MMakg + MMval-L <=> MMglu-L + MM3mob in the cytosol. valine transaminase, encoded by 12035.1.
- MMh + MMmmcoa-S => MMco2 + MMppcoa in the cytosol. Methylmalonyl-CoA decarboxylase, encoded by 56690.1.
- MMh + MMmmcoa-S => MMco2 + MMppcoa in the compartment x. Methylmalonyl-CoA decarboxylase, peroxisomal, encoded by 56690.1.
- MM2mop + MMglu-L <=> MMakg + MM3aib in the mitochondrion. L-3-aminoisobutyrate transaminase, mitochondrial, encoded by 268860.2 or 268860.1.
- MMakg + MMile-L <=> MMglu-L + MM3mop in the mitochondrion. isoleucine transaminase, mitochondrial, encoded by 12036.1.
- MMcoa + MMnad + MM3mop => MMco2 + MMnadh + MM2mbcoa in the mitochondrion. 2-oxoisovalerate dehydrogenase (acylating; 3-methyl-2-oxopentanoate), mitochondrial, encoded by 13171.1 or 12040.1 and 12039.1 or 12039.1 and 12040.2 or 13382.1.
- MM2mbcoa + MMfad => MM2mb2coa + MMfadh2 in the mitochondrion. acyl-CoA dehydrogenase (2-methylbutanoyl-CoA), mitochondrial, encoded by 11364.1 or 66885.1.
- MMh2o + MM2mb2coa <=> MM3hmbcoa in the mitochondrion. 2-Methylprop-2-enoyl-CoA (2-Methylbut-2-enoyl-CoA), mitochondrial, encoded by 231086.1 or 97212.1 or 93747.1.
- MMnad + MM3hmbcoa <=> MMh + MMnadh + MM2maacoa in the mitochondrion. 3-hydroxyacyl-CoA dehydrogenase (2-Methylacetoacetyl-CoA), mitochondrial, encoded by 15108.1.
- MMcoa + MM2maacoa <=> MMaccoa + MMppcoa in the mitochondrion. acetyl-CoA C-acetyltransferase, mitochondrial, encoded by 110446.1.
- MMppcoa + MMatp + MMhco3 => MMh + MMadp + MMpi + MMmmcoa-S in the mitochondrion. Propionyl-CoA carboxylase, mitochondrial, encoded by 66904.1 and 110821.1.
- MMatp + MMhco3 + MM3mb2coa <=> MMh + MMadp + MMpi + MM3mgcoa in the mitochondrion. methylcrotonoyl-CoA carboxylase, mitochondrial, encoded by 72039.1 and 78038.1.
- MMh2o + MM3mgcoa <=> MMhmgcoa in the mitochondrion. methylglutaconyl-CoA hydratase (reversible), mitochondrial, encoded by 11992.1.
- MMnad + MM3hmp <=> MMh + MMnadh + MM2mop in the mitochondrion. 3-hydroxyisobutyrate dehydrogenase, mitochondrial, encoded by 58875.1.
- MMcoa + MMnad + MM2mop => MMco2 + MMnadh + MMppcoa in the mitochondrion. methylmalonate-semialdehyde dehydrogenase, encoded by 104776.1.
- MMcoa + MMnad + MM2mop => MMh + MMnadh + MMmmcoa-R in the mitochondrion. malonate-semialdehyde dehydrogenase (acetylating), mitochondrial, no gene assigned.
- MMh + MMmmcoa-S => MMco2 + MMppcoa in the mitochondrion. Methylmalonyl-CoA decarboxylase, mitochondrial, encoded by 56690.1.
- MMmmcoa-R <=> MMmmcoa-S in the mitochondrion. methylmalonyl-CoA epimerase/racemase, encoded by 73724.1.
- MMmmcoa-R <=> MMsuccoa in the mitochondrion. methylmalonyl-CoA mutase, encoded by 17850.1.
- MMacac + MMsuccoa <=> MMaacoa + MMsucc in the mitochondrion. 3-oxoacid CoA-transferase, encoded by 67041.1 or 64059.1.
- MMakg + MMleu-L <=> MMglu-L + MM4mop in the mitochondrion. leucine transaminase, mitochondrial, encoded by 12036.1.
- MMcoa + MMnad + MM4mop => MMco2 + MMnadh + MMivcoa in the mitochondrion. 2-oxoisovalerate dehydrogenase (acylating; 4-methyl-2-oxopentaoate), mitochondrial, encoded by 13171.1 or 12040.1 and 12039.1 or 12039.1 and 12040.2 or 13382.1.
- MMfad + MMivcoa => MMfadh2 + MM3mb2coa in the mitochondrion. acyl-CoA dehydrogenase (isovaleryl-CoA), mitochondrial, encoded by 56357.1.
- MMakg + MMval-L <=> MMglu-L + MM3mob in the mitochondrion. valine transaminase, mitochondiral, encoded by 12036.1.
- MMcoa + MMnad + MM3mob => MMco2 + MMnadh + MMibcoa in the mitochondrion. 2-oxoisovalerate dehydrogenase (acylating; 3-methyl-2-oxobutanoate), mitochondrial, encoded by 13171.1 or 12040.1 and 12039.1 or 12039.1 and 12040.2 or 13382.1.
- MMfad + MMibcoa => MMfadh2 + MM2mp2coa in the mitochondrion. acyl-CoA dehydrogenase (isobutyryl-CoA), mitochondrial, encoded by 66948.1 or 11364.1.
- MMh2o + MM2mp2coa <=> MM3hibutcoa in the mitochondrion. 3-hydroxyacyl-CoA dehydratase (3-hydroxyisobutyryl-CoA) (mitochondria), encoded by 231086.1 or 97212.1 or 93747.1.
- MMh2o + MM3hibutcoa => MMh + MMcoa + MM3hmp in the mitochondrion. 3-hydroxyisobutyryl-CoA hydrolase, mitochondrial, no gene assigned.